Path2Models BMID000000142055: Nitrogen metabolism
Organism: Pseudomonas denitrificans ATCC 13867
27 reactions and 37 genes.
The model assigns no subsystems; reactions are grouped by the KEGG pathway of their KEGG reaction, so a group may be only a fragment of its pathway. Arrows are two-way because the pipeline did not curate directions.

reaction | equation | compartment | EC | gene rule | PMID
MNXR32767_i: L-Glutamate:ammonia ligase (ADP-forming) | H(+) + L-glutamine zwitterion + ADP + phosphate <-> NH4(+) + ATP + L-glutamate | intracellular | 6.3.1.2 | H681_02390 or H681_08730 or H681_11980 or H681_15065 or H681_22965 or H681_23740 or H681_23750 or H681_24855 | -
MNXR31609_i: L-Glutamate:NADP+ oxidoreductase (transaminating) | H(+) + 2-oxoglutarate + L-glutamine zwitterion + NADPH <-> NADP(+) + 2 L-glutamate | intracellular | 1.4.1.13 | H681_22590 or H681_22595 or H681_04570 or H681_16495 or H681_17320 | -
MNXR31608_i: L-glutamate:NAD+ oxidoreductase (transaminating) | H(+) + NADH(2-) + 2-oxoglutarate + L-glutamine zwitterion <-> NAD(+) + 2 L-glutamate | intracellular | 1.4.1.14 | H681_22590 or H681_22595 or H681_04570 or H681_16495 or H681_17320 | -
MNXR32818_i: L-glutamate:NAD+ oxidoreductase (deaminating) | H2O + NAD(+) + L-glutamate <-> H(+) + NADH(2-) + NH4(+) + 2-oxoglutarate | intracellular | 1.4.1.2, 1.4.1.3, 1.4.1.4 | H681_16495 or H681_04570 or H681_22590 or H681_22595 | -
MNXR33333_i: L-Glutamate:NADP+ oxidoreductase (deaminating) | H2O + NADP(+) + L-glutamate <-> H(+) + NH4(+) + 2-oxoglutarate + NADPH | intracellular | 1.4.1.13, 1.4.1.2, 1.4.1.3, 1.4.1.4 | H681_04570 or H681_16495 or H681_22590 or H681_22595 | -
MNXR7368_i: ammonia:NAD+ oxidoreductase | 2 H(+) + NADH(2-) + hydroxylamine <-> NH4(+) + H2O + NAD(+) | intracellular | 1.7.1.10, 1.7.99.1 | H681_19245 | -
MNXR55793_i: NIRBD-RXN.c | 5 H(+) + 3 NADH(2-) + nitrite <-> NH4(+) + 2 H2O + 3 NAD(+) | intracellular | 1.6.6.-, 1.7.1.4 | H681_10685 or H681_10690 | -
MNXR10236_i: nitrite:NAD+ oxidoreductase | H(+) + NADH(2-) + nitrate <-> nitrite + H2O + NAD(+) | intracellular | 1.17.3.2, 1.7.1.1, 1.7.1.2 | H681_10680 or H681_14285 or H681_14290 or H681_14295 or H681_19305 or H681_19310 or H681_19315 or H681_19320 | -
MNXR3817_i: nitrous-oxide:NAD+ oxidoreductase | H2O + dinitrogen oxide + NAD(+) <-> H(+) + NADH(2-) + 2 nitric oxide | intracellular | 1.7.1.14, 1.7.2.5, 1.7.99.7 | H681_24750 or H681_24755 | -
MNXR14661_i: nitric-oxide:ferricytochrome-c oxidoreductase | H2O + nitric oxide + ferricytochrome c <-> H(+) + nitrite + ferrocytochrome c | intracellular | 1.7.2.1 | H681_19245 or H681_24715 | -
MNXR59403_i: nitrogen:ferricytochrome-c oxidoreductase (N2O-forming) | H2O + 2 ferricytochrome c + dinitrogen <-> 2 H(+) + 2 ferrocytochrome c + dinitrogen oxide | intracellular | 1.7.2.4 | H681_24785 | -
MNXR14561_i: nitrous-oxide:ferricytochrome-c oxidoreductase | H2O + 2 ferricytochrome c + dinitrogen oxide <-> 2 H(+) + 2 nitric oxide + 2 ferrocytochrome c | intracellular | 1.7.2.5 | H681_24750 or H681_24755 | -
MNXR16264_i: ammonia:ferricytochrome-c oxidoreductase | 6 H(+) + nitrite + 6 ferrocytochrome c <-> NH4(+) + 2 H2O + 6 ferricytochrome c | intracellular | 1.7.2.2 | H681_10685 or H681_10690 | -
MNXR55794_i: Nitrite reductase (NAD(P)H) | 5 H(+) + nitrite + 3 NADPH <-> NH4(+) + 2 H2O + 3 NADP(+) | intracellular | 1.7.1.4 | H681_10685 or H681_10690 | -
MNXR6576_i: nitrite:NADP+ oxidoreductase | H(+) + nitrate + NADPH <-> nitrite + H2O + NADP(+) | intracellular | 1.7.1.1, 1.7.1.2, 1.7.1.3 | H681_10680 or H681_14285 or H681_14290 or H681_14295 or H681_19305 or H681_19310 or H681_19315 or H681_19320 | -
MNXR9366_i: nitrous-oxide:NADP+ oxidoreductase | H2O + NADP(+) + dinitrogen oxide <-> H(+) + 2 nitric oxide + NADPH | intracellular | 1.7.1.14, 1.7.2.5 | H681_24750 or H681_24755 | -
MNXR59187_i: nitric-oxide:oxidized azurin oxidoreductase | H2O + nitric oxide + an oxidized azurin <-> H(+) + nitrite + a reduced azurin | intracellular | 1.7.2.1 | H681_19245 or H681_24715 | -
MNXR56726_i: nitrite:acceptor oxidoreductase | nitrite + H2O + an oxidized electron acceptor <-> nitrate + AH2 | intracellular | 1.7.99.4 | H681_10680 or H681_14285 or H681_14290 or H681_14295 or H681_19305 or H681_19310 or H681_19315 or H681_19320 | -
MNXR7602_i: nitrite:ferredoxin oxidoreductase | nitrite + 2 oxidized ferredoxin + H2O <-> 2 reduced ferredoxin + nitrate | intracellular | 1.7.7.2 | H681_10680 or H681_14285 or H681_14290 or H681_14295 or H681_19305 or H681_19310 or H681_19315 or H681_19320 | -
MNXR56716_i: Ammonia:ferredoxin oxidoreductase | 7 H(+) + nitrite + 6 reduced ferredoxin <-> NH4(+) + 6 oxidized ferredoxin + 2 H2O | intracellular | 1.7.7.1 | H681_10685 or H681_10690 | -
MNXR6370_i: Carbon-dioxide:ammonia ligase (ADP-forming,carbamate-phosphorylating) | 3 H(+) + carbamoyl phosphate(2-) + 2 ADP + phosphate <-> CO(2) + NH4(+) + H2O + 2 ATP | intracellular | 6.3.4.16 | H681_23330 | -
MNXR2856_i: carbonate hydro-lyase (carbon-dioxide-forming) | H(+) + bicarbonate <-> CO(2) + H2O | intracellular | 1.6.5.4, 4.2.1.1 | H681_00695 or H681_20770 | -
MNXR8787_i: Cyanate C-N-lyase | H(+) + CO(2) + carbamate <-> H(+) + isocyanic acid + bicarbonate | intracellular | 4.2.1.104 | H681_20605 | -
MNXR19023_i: R09809 | H2O + dinitrogen oxide <-> NH4(+) + nitric oxide | intracellular | 1.7.1.14 | H681_24750 or H681_24755 | -
MNXR19022_i: R09808 | dinitrogen oxide + dinitrogen <-> hydrogen azide + nitric oxide | intracellular | 1.7.1.14 | H681_24750 or H681_24755 | -
MNXR59104_i: ethylnitronate:oxygen 2-oxidoreductase (nitrite-forming) | H(+) + nitrite + H2O + flavin mononucleotide + acetaldehyde <-> FMNH2 + nitroethane + dioxygen | intracellular | 1.13.12.16 | H681_02645 or H681_03505 or H681_12045 or H681_12355 or H681_12905 | -
MNXR5992_i: ATP:carbamate phosphotransferase | ATP + carbamate <-> carbamoyl phosphate(2-) + ADP | intracellular | 2.7.2.2, 6.3.4.16 | H681_23330 | -